# Biosynthesis of secondary metabolites - Dickeya zeae (part 2 of 2)
KEGG pathway dzc01110
Organism: Dickeya zeae (Prokaryotes > Bacteria > Enterobacteria > Dickeya)
Projected from a reference pathway through KEGG orthologs, so not all of it need apply to this organism.
Only part of this genome's gene assignments is listed here.

Further reactions
- trans,trans-Farnesyl diphosphate <=> all-trans-Octaprenyl diphosphate. trans,trans-Farnesyl diphosphate + 5 Isopentenyl diphosphate <=> all-trans-Octaprenyl diphosphate + 5 Diphosphate (R09248, EC 2.5.1.90). Catalysed by octaprenyl-diphosphate synthase: W909_03000.
- Acetyl-CoA <=> Malonyl-CoA. ATP + Acetyl-CoA + HCO3- <=> ADP + Orthophosphate + Malonyl-CoA (R00742, EC 6.4.1.2). Catalysed by acetyl-CoA carboxylase, biotin carboxylase subunit: W909_07970; acetyl-CoA carboxylase carboxyl transferase subunit beta: W909_13530.
- Acetate <=> Acetyl-CoA. ATP + Acetate + CoA <=> AMP + Diphosphate + Acetyl-CoA (R00235, EC 6.2.1.1). Catalysed by acetyl-CoA synthetase: W909_03610.
- Propanoyl-CoA + Acetyl-CoA <=> 2-Methylacetoacetyl-CoA. Propanoyl-CoA + Acetyl-CoA <=> CoA + 2-Methylacetoacetyl-CoA (R00927, EC 2.3.1.16). Catalysed by acetyl-CoA acyltransferase: fadA, fadI.
- cis-beta-D-Glucosyl-2-hydroxycinnamate <=> cis-2-Hydroxycinnamate. cis-beta-D-Glucosyl-2-hydroxycinnamate + H2O <=> cis-2-Hydroxycinnamate + D-Glucose (R04998, EC 3.2.1.21). Catalysed by beta-glucosidase: W909_07850.
- Acetaldehyde <=> Acetate. Acetaldehyde + NADP+ + H2O <=> Acetate + NADPH + H+ (R00711, EC 1.2.1.-). Catalysed by aldehyde dehydrogenase: W909_00265.
- Malonyl-CoA <=> Dodecanoyl-[acyl-carrier protein]. Malonyl-CoA + Acetyl-CoA <=> Dodecanoyl-[acyl-carrier protein] (R11671). Catalysed by 3-oxoacyl-[acyl-carrier protein] reductase: W909_12305.
- L-Aspartate <=> Oxaloacetate. L-Aspartate + 2-Oxoglutarate <=> Oxaloacetate + L-Glutamate (R00355, EC 2.6.1.1). Catalysed by aspartate aminotransferase: W909_11885.
- Pyruvate <=> Phosphoenolpyruvate. ATP + Pyruvate + H2O <=> AMP + Phosphoenolpyruvate + Orthophosphate (R00199, EC 2.7.9.2). Catalysed by pyruvate, water dikinase: W909_11770.
- Pyruvate <=> Acetyl-CoA. Pyruvate + CoA + NAD+ <=> Acetyl-CoA + CO2 + NADH + H+ (R00209, EC 1.2.1.104). Catalysed by pyruvate dehydrogenase E1 component: aceE (W909_16820); dihydrolipoyl dehydrogenase: W909_16810; pyruvate dehydrogenase E2 component (dihydrolipoyllysine-residue acetyltransferase): aceF (W909_16815).
- 4-Coumarate <=> 4-Hydroxystyrene. 4-Coumarate <=> 4-Hydroxystyrene + CO2 (R02952, EC 4.1.1.102). Catalysed by flavin prenyltransferase: W909_13505.
- L-Tyrosine <=> 3-(4-Hydroxyphenyl)pyruvate. L-Tyrosine + 2-Oxoglutarate <=> 3-(4-Hydroxyphenyl)pyruvate + L-Glutamate (R00734, EC 2.6.1.1, 2.6.1.57, 2.6.1.9). Catalysed by aspartate aminotransferase: W909_11885; histidinol-phosphate aminotransferase: W909_08670, W909_16125; aromatic-amino-acid transaminase: W909_16540.
- Dimethylallyl diphosphate <=> tRNA containing 6-isopentenyladenosine. Dimethylallyl diphosphate + tRNA adenine <=> Diphosphate + tRNA containing 6-isopentenyladenosine (R01122, EC 2.5.1.75). Catalysed by tRNA dimethylallyltransferase: miaA (W909_17555).
- Dimethylallyl diphosphate <=> 1-Hydroxy-2-methyl-2-butenyl 4-diphosphate. Dimethylallyl diphosphate + 2 Oxidized ferredoxin + H2O <=> 1-Hydroxy-2-methyl-2-butenyl 4-diphosphate + 2 Reduced ferredoxin + 2 H+ (R08210, EC 1.17.7.4). Catalysed by 4-hydroxy-3-methylbut-2-en-1-yl diphosphate reductase: ispH.
- Isochorismate <=> (2S,3S)-2,3-Dihydro-2,3-dihydroxybenzoate. Isochorismate + H2O <=> (2S,3S)-2,3-Dihydro-2,3-dihydroxybenzoate + Pyruvate (R03037, EC 3.3.2.1). Catalysed by bifunctional isochorismate lyase / aryl carrier protein: W909_13800.
- 2,3-Dihydroxybenzoate <=> Enterochelin. 6 ATP + 3 2,3-Dihydroxybenzoate + 3 L-Serine <=> Enterochelin + 6 AMP + 6 Diphosphate (R07644, EC 6.3.2.14). Catalysed by bifunctional isochorismate lyase / aryl carrier protein: W909_13800; 2,3-dihydroxybenzoate---[aryl-carrier protein] ligase: entE (W909_13795).
- Diacetyl <=> (S)-Acetoin. Diacetyl + NADH + H+ <=> (S)-Acetoin + NAD+ (R09078, EC 1.1.1.304). Catalysed by meso-butanediol dehydrogenase / (S,S)-butanediol dehydrogenase / diacetyl reductase: W909_04410.
- L-Valine <=> 3-Methyl-2-oxobutanoic acid. L-Valine + Pyruvate <=> 3-Methyl-2-oxobutanoic acid + L-Alanine (R01215, EC 2.6.1.66). Catalysed by valine--pyruvate aminotransferase: avtA (W909_00155); alanine-synthesizing transaminase: W909_13420.
- 2-Oxoglutarate <=> Succinyl-CoA. 2-Oxoglutarate + CoA + NAD+ <=> Succinyl-CoA + CO2 + NADH + H+ (R08549, EC 1.2.1.105). Catalysed by 2-oxoglutarate dehydrogenase E1 component: W909_06025; dihydrolipoyl dehydrogenase: W909_16810; 2-oxoglutarate dehydrogenase E2 component (dihydrolipoamide succinyltransferase): W909_06030.
- L-Glutamate <=> 2-Oxoglutarate. 2 L-Glutamate + NADP+ <=> L-Glutamine + 2-Oxoglutarate + NADPH + H+ (R00114, EC 1.4.1.13). Catalysed by glutamate synthase (NADPH) large chain: gltB (W909_01605); glutamate synthase (NADPH) small chain: W909_01600.
- L-Glutamate <=> N-Acetyl-L-glutamate. Acetyl-CoA + L-Glutamate <=> CoA + N-Acetyl-L-glutamate (R00259, EC 2.3.1.1). Catalysed by amino-acid N-acetyltransferase: W909_04780.
- N-Acetyl-L-glutamate <=> N-Acetyl-L-glutamate 5-phosphate. ATP + N-Acetyl-L-glutamate <=> ADP + N-Acetyl-L-glutamate 5-phosphate (R02649, EC 2.7.2.8). Catalysed by acetylglutamate kinase: W909_00910.
- L-Glutamate + L-Aspartate 4-semialdehyde <=> 2-Oxoglutarate + L-2,4-Diaminobutanoate (R06977, EC 2.6.1.76). Catalysed by diaminobutyrate-2-oxoglutarate transaminase: W909_07395.
- Uroporphyrinogen I <=> Coproporphyrinogen I. Uroporphyrinogen I <=> Coproporphyrinogen I + 4 CO2 (R04972, EC 4.1.1.37). Catalysed by uroporphyrinogen decarboxylase: hemE.
- Heme <=> Heme O. Heme + H2O + trans,trans-Farnesyl diphosphate <=> Heme O + Diphosphate (R07411, EC 2.5.1.141). Catalysed by heme o synthase: W909_05155.
- 3-Phospho-D-glycerate <=> 3-Phosphonooxypyruvate. 3-Phospho-D-glycerate + NAD+ <=> 3-Phosphonooxypyruvate + NADH + H+ (R01513, EC 1.1.1.95). Catalysed by D-3-phosphoglycerate dehydrogenase / 2-oxoglutarate reductase: W909_04810, W909_17410.
- L-Serine <=> Pyruvate. L-Serine <=> Pyruvate + Ammonia (R00220, EC 4.3.1.19). Catalysed by threonine dehydratase: W909_19080.
- L-Serine <=> O-Phospho-L-serine. O-Phospho-L-serine + H2O <=> L-Serine + Orthophosphate (R00582, EC 3.1.3.3). Catalysed by phosphoserine phosphatase: serB (W909_02550); phosphoserine / homoserine phosphotransferase: thrH.
- O-Phospho-L-serine <=> 3-Phosphonooxypyruvate. O-Phospho-L-serine + 2-Oxoglutarate <=> 3-Phosphonooxypyruvate + L-Glutamate (R04173, EC 2.6.1.52). Catalysed by phosphoserine aminotransferase: W909_00070, W909_08605.
- L-Cystathionine <=> L-Homocysteine. L-Cystathionine + H2O <=> L-Homocysteine + Ammonia + Pyruvate (R01286, EC 4.4.1.13). Catalysed by cysteine-S-conjugate beta-lyase: W909_01765.
- L-Homocysteine <=> L-Methionine. 5-Methyltetrahydrofolate + L-Homocysteine <=> Tetrahydrofolate + L-Methionine (R00946, EC 2.1.1.13). Catalysed by 5-methyltetrahydrofolate--homocysteine methyltransferase: metH (W909_17925).
- 2-(2'-Methylthio)ethylmalic acid <=> 3-(2'-Methylthio)ethylmalic acid (R08620, EC 4.2.1.170). Catalysed by 3-isopropylmalate/(R)-2-methylmalate dehydratase large subunit: W909_17030.
- 2-Oxo-5-methylthiopentanoic acid <=> Homomethionine. 2-Oxo-5-methylthiopentanoic acid + L-Amino acid <=> Homomethionine + 2-Oxo acid (R08622, EC 2.6.1.-). Catalysed by branched-chain amino acid aminotransferase: W909_19090.
- L-Homocysteine <=> L-Methionine. 5-Methyltetrahydropteroyltri-L-glutamate + L-Homocysteine <=> Tetrahydropteroyltri-L-glutamate + L-Methionine (R04405, EC 2.1.1.14). Catalysed by 5-methyltetrahydropteroyltriglutamate--homocysteine methyltransferase: W909_00860, W909_10900.
- D-Glycerate <=> 2-Phospho-D-glycerate. D-Glycerate + ATP <=> 2-Phospho-D-glycerate + ADP (R08572, EC 2.7.1.165). Catalysed by glycerate 2-kinase: W909_15995.
- 2-Phospho-D-glycerate <=> Phosphoenolpyruvate. 2-Phospho-D-glycerate <=> Phosphoenolpyruvate + H2O (R00658, EC 4.2.1.11). Catalysed by enolase 1/2/3: eno (W909_15965).
- 2-Phospho-D-glycerate <=> 3-Phospho-D-glycerate (R01518, EC 5.4.2.11). Catalysed by 2,3-bisphosphoglycerate-dependent phosphoglycerate mutase: gpmA (W909_06135); 2,3-bisphosphoglycerate-dependent phosphoglycerate mutase: W909_17370.
- Ammonia <=> L-Glutamine. L-Glutamine + H2O <=> L-Glutamate + Ammonia (R00256, EC 6.3.5.5). Catalysed by carbamoyl-phosphate synthase large subunit: carB; carbamoyl-phosphate synthase small subunit: W909_17200.
- L-Proline <=> (S)-1-Pyrroline-5-carboxylate. L-Proline + Quinone <=> (S)-1-Pyrroline-5-carboxylate + Hydroquinone (R01253, EC 1.5.5.2). Catalysed by RHH-type transcriptional regulator, proline utilization regulon repressor / proline dehydrogenase / delta 1-pyrroline-5-carboxylate dehydrogenase: putA (W909_19045).
- ATP + Glycerol <=> ADP + sn-Glycerol 3-phosphate (R00847, EC 2.7.1.30). Catalysed by glycerol kinase: glpK (W909_19270).
- CDP-diacylglycerol <=> Phosphatidylserine. CDP-diacylglycerol + L-Serine <=> CMP + Phosphatidylserine (R01800, EC 2.7.8.8). Catalysed by CDP-diacylglycerol---serine O-phosphatidyltransferase: pssA (W909_15765).
- Phosphatidate <=> CDP-diacylglycerol. CTP + Phosphatidate <=> Diphosphate + CDP-diacylglycerol (R01799, EC 2.7.7.41). Catalysed by phosphatidate cytidylyltransferase: cdsA (W909_04565).
- Phosphatidylcholine <=> (9Z,12Z,15Z)-Octadecatrienoic acid. Phosphatidylcholine + H2O <=> 1-Acyl-sn-glycero-3-phosphocholine + (9Z,12Z,15Z)-Octadecatrienoic acid (R07859, EC 3.1.1.4). Catalysed by phospholipase A1/A2: W909_18800.
- Phosphatidylcholine <=> (9Z,12Z,15Z)-Octadecatrienoic acid. Phosphatidylcholine + H2O <=> 2-Acyl-sn-glycero-3-phosphocholine + (9Z,12Z,15Z)-Octadecatrienoic acid (R07860, EC 3.1.1.32). Catalysed by phospholipase A1/A2: W909_18800.
- ADP <=> ATP. ATP + NDP <=> ADP + Nucleoside triphosphate (R00331, EC 2.7.4.6). Catalysed by nucleoside-diphosphate kinase: W909_14745.
- N-Acetyl-L-glutamate 5-semialdehyde <=> N-Acetyl-L-glutamate 5-phosphate. N-Acetyl-L-glutamate 5-semialdehyde + Orthophosphate + NADP+ <=> N-Acetyl-L-glutamate 5-phosphate + NADPH + H+ (R03443, EC 1.2.1.38). Catalysed by N-acetyl-gamma-glutamyl-phosphate reductase: W909_00905.
- sn-Glycerol 3-phosphate <=> Glycerone phosphate. sn-Glycerol 3-phosphate + NAD+ <=> Glycerone phosphate + NADH + H+ (R00842, EC 1.1.1.94). Catalysed by glycerol-3-phosphate dehydrogenase (NAD(P)+): W909_00835.
- sn-Glycerol 3-phosphate <=> Glycerone phosphate. sn-Glycerol 3-phosphate + NADP+ <=> Glycerone phosphate + NADPH + H+ (R00844, EC 1.1.1.94). Catalysed by glycerol-3-phosphate dehydrogenase (NAD(P)+): W909_00835.
- sn-Glycerol 3-phosphate <=> Glycerone phosphate. sn-Glycerol 3-phosphate + FAD <=> Glycerone phosphate + FADH2 (R00848, EC 1.1.5.3). Catalysed by glycerol-3-phosphate dehydrogenase: glpD (W909_18665), glpA (W909_18760); glycerol-3-phosphate dehydrogenase subunit C: glpC (W909_18750).
- D-Ribulose 5-phosphate <=> D-Xylulose 5-phosphate (R01529, EC 5.1.3.1). Catalysed by ribulose-phosphate 3-epimerase: W909_18470.
- 2-Polyprenyl-6-methoxy-1,4-benzoquinone <=> 2-Polyprenyl-3-methyl-6-methoxy-1,4-benzoquinone. 2-Polyprenyl-6-methoxy-1,4-benzoquinone + S-Adenosyl-L-methionine <=> 2-Polyprenyl-3-methyl-6-methoxy-1,4-benzoquinone + S-Adenosyl-L-homocysteine (R08774). Catalysed by demethylmenaquinone methyltransferase / 2-methoxy-6-polyprenyl-1,4-benzoquinol methylase: ubiE.
- 2-Polyprenyl-3-methyl-6-methoxy-1,4-benzoquinone <=> 2-Polyprenyl-3-methyl-5-hydroxy-6-methoxy-1,4-benzoquinone. 2-Polyprenyl-3-methyl-6-methoxy-1,4-benzoquinone + Reduced acceptor + Oxygen <=> 2-Polyprenyl-3-methyl-5-hydroxy-6-methoxy-1,4-benzoquinone + Acceptor + H2O (R08775, EC 1.14.13.-). Catalysed by 3-demethoxyubiquinol 3-hydroxylase: ubiF.
- D-Fructose 6-phosphate <=> D-Fructose 1,6-bisphosphate. ATP + D-Fructose 6-phosphate <=> ADP + D-Fructose 1,6-bisphosphate (R00756, EC 2.7.1.11). Catalysed by 6-phosphofructokinase 1: W909_19315.
- D-Fructose 1,6-bisphosphate <=> Glycerone phosphate + D-Glyceraldehyde 3-phosphate (R01068, EC 4.1.2.13). Catalysed by fructose-bisphosphate aldolase, class II: W909_17440.
- D-Glyceraldehyde 3-phosphate + D-Fructose 6-phosphate <=> D-Erythrose 4-phosphate + D-Xylulose 5-phosphate. D-Fructose 6-phosphate + D-Glyceraldehyde 3-phosphate <=> D-Erythrose 4-phosphate + D-Xylulose 5-phosphate (R01067, EC 2.2.1.1). Catalysed by transketolase: W909_02280, W909_17455.
- D-Glyceraldehyde 3-phosphate + Sedoheptulose 7-phosphate <=> D-Xylulose 5-phosphate + D-Ribose 5-phosphate. Sedoheptulose 7-phosphate + D-Glyceraldehyde 3-phosphate <=> D-Ribose 5-phosphate + D-Xylulose 5-phosphate (R01641, EC 2.2.1.1). Catalysed by transketolase: W909_02280, W909_17455.
- D-Ribose 5-phosphate <=> 5-Phospho-alpha-D-ribose 1-diphosphate. ATP + D-Ribose 5-phosphate <=> AMP + 5-Phospho-alpha-D-ribose 1-diphosphate (R01049, EC 2.7.6.1). Catalysed by ribose-phosphate pyrophosphokinase: W909_09975.
- D-Fructose 6-phosphate <=> D-Fructose 1,6-bisphosphate. D-Fructose 1,6-bisphosphate + H2O <=> D-Fructose 6-phosphate + Orthophosphate (R00762, EC 3.1.3.11). Catalysed by fructose-1,6-bisphosphatase II: W909_19275; fructose-1,6-bisphosphatase I: W909_17515.
- L-2-Aminoadipate <=> 2-Oxoadipate. L-2-Aminoadipate + 2-Oxoglutarate <=> 2-Oxoadipate + L-Glutamate (R01939, EC 2.6.1.39). Catalysed by 2-aminoadipate transaminase: W909_19505.
- 2-Oxoadipate <=> Glutaryl-CoA. 2-Oxoadipate + CoA + NAD+ <=> Glutaryl-CoA + CO2 + NADH + H+ (R01933, EC 1.2.1.-). Catalysed by dihydrolipoyl dehydrogenase: W909_16810; 2-oxoglutarate dehydrogenase E2 component (dihydrolipoamide succinyltransferase): W909_06030.
- Shikimate <=> 3-Dehydroshikimate. Shikimate + NAD+ <=> 3-Dehydroshikimate + NADH + H+ (R06847, EC 1.1.1.282). Catalysed by quinate/shikimate dehydrogenase: W909_03900.
- Urea <=> Urea-1-carboxylate. ATP + Urea + HCO3- <=> ADP + Orthophosphate + Urea-1-carboxylate (R00774, EC 6.3.4.6). Catalysed by urea/guanidine carboxylase: W909_00200.
- Urea-1-carboxylate <=> CO2. Urea-1-carboxylate + H2O <=> 2 CO2 + 2 Ammonia (R00005, EC 3.5.1.54). Catalysed by allophanate hydrolase: W909_15680.
- Prephenate <=> 3-(4-Hydroxyphenyl)pyruvate. Prephenate + NAD+ <=> 3-(4-Hydroxyphenyl)pyruvate + CO2 + NADH + H+ (R01728, EC 1.3.1.12). Catalysed by chorismate mutase / prephenate dehydrogenase: tyrA.
- Isocitrate <=> Oxalosuccinate. Isocitrate + NADP+ <=> Oxalosuccinate + NADPH + H+ (R01899, EC 1.1.1.42). Catalysed by isocitrate dehydrogenase: W909_10360.
- Oxalosuccinate <=> 2-Oxoglutarate. Oxalosuccinate <=> 2-Oxoglutarate + CO2 (R00268, EC 1.1.1.42). Catalysed by isocitrate dehydrogenase: W909_10360.
- (S)-Malate <=> Fumarate. (S)-Malate <=> Fumarate + H2O (R01082, EC 4.2.1.2). Catalysed by fumarate hydratase, class I: W909_04035; fumarate hydratase, class II: fumC (W909_09675).
- D-Glucose 1-phosphate <=> alpha-D-Glucose 6-phosphate (R00959, EC 5.4.2.2). Catalysed by phosphoglucomutase: W909_05920.
- alpha-D-Glucose 6-phosphate <=> beta-D-Glucose 6-phosphate (R02739, EC 5.3.1.9). Catalysed by glucose-6-phosphate isomerase: pgi (W909_17905).
- alpha-D-Glucose 6-phosphate <=> beta-D-Fructose 6-phosphate (R02740, EC 5.3.1.9). Catalysed by glucose-6-phosphate isomerase: pgi.
- alpha-D-Glucose 6-phosphate <=> D-Fructose 6-phosphate (R13199, EC 5.3.1.9). Catalysed by glucose-6-phosphate isomerase: pgi.
- D-Glucose 1-phosphate <=> D-Glucose 6-phosphate (R08639, EC 5.4.2.2). Catalysed by phosphoglucomutase: W909_05920.
- D-Glucose 6-phosphate <=> D-Glucose. ATP + D-Glucose <=> ADP + D-Glucose 6-phosphate (R00299, EC 2.7.1.2). Catalysed by glucokinase: glk (W909_00110).
- D-Gluconic acid <=> 6-Phospho-D-gluconate. ATP + D-Gluconic acid <=> ADP + 6-Phospho-D-gluconate (R01737, EC 2.7.1.12). Catalysed by gluconokinase: idnK (W909_18730).
- D-Glucose 6-phosphate <=> D-Fructose 6-phosphate (R00771, EC 5.3.1.9). Catalysed by glucose-6-phosphate isomerase: pgi.
- 1D-myo-Inositol 3-phosphate <=> myo-Inositol. 1D-myo-Inositol 3-phosphate + H2O <=> myo-Inositol + Orthophosphate (R01187, EC 3.1.3.25). Catalysed by myo-inositol-1(or 4)-monophosphatase: W909_13575.
- Starch <=> D-Glucose 1-phosphate. Starch + Orthophosphate <=> Amylose + D-Glucose 1-phosphate (R02111, EC 2.4.1.1). Catalysed by glycogen phosphorylase: W909_18620, W909_18670; 4-alpha-glucanotransferase: malQ (W909_18615).
- L-Homoserine <=> O-Succinyl-L-homoserine. Succinyl-CoA + L-Homoserine <=> CoA + O-Succinyl-L-homoserine (R01777, EC 2.3.1.46). Catalysed by homoserine O-acetyltransferase/O-succinyltransferase: W909_01995; homoserine O-succinyltransferase/O-acetyltransferase: W909_17950.
- Succinate <=> Succinyl-CoA. ATP + Succinate + CoA <=> ADP + Orthophosphate + Succinyl-CoA (R00405, EC 6.2.1.5). Catalysed by succinyl-CoA synthetase alpha subunit: W909_06040; succinyl-CoA synthetase beta subunit: sucC (W909_06035).
- Succinate <=> Fumarate. Quinone + Succinate <=> Hydroquinone + Fumarate (R02164, EC 1.3.5.1). Catalysed by succinate dehydrogenase flavoprotein subunit: sdhA (W909_06015); succinate dehydrogenase iron-sulfur subunit: sdhB (W909_06020); succinate dehydrogenase cytochrome b subunit: sdhC (W909_06005); succinate dehydrogenase membrane anchor subunit: sdhD (W909_06010).
- L-Threonine <=> 2-Oxobutanoate. L-Threonine <=> 2-Oxobutanoate + Ammonia (R00996, EC 4.3.1.19). Catalysed by threonine dehydratase: W909_19080.
- Aminofructose 6-phosphate <=> Iminoerythrose 4-phosphate. Aminofructose 6-phosphate + D-Ribose 5-phosphate <=> Iminoerythrose 4-phosphate + Sedoheptulose 7-phosphate (R06590, EC 2.2.1.1). Catalysed by transketolase: W909_02280, W909_17455.
- AMP <=> ADP. ATP + AMP <=> 2 ADP (R00127, EC 2.7.4.3). Catalysed by adenylate kinase: adk (W909_05370).
- IMP <=> 1-(5'-Phosphoribosyl)-5-formamido-4-imidazolecarboxamide. IMP + H2O <=> 1-(5'-Phosphoribosyl)-5-formamido-4-imidazolecarboxamide (R01127, EC 3.5.4.10). Catalysed by phosphoribosylaminoimidazolecarboxamide formyltransferase / IMP cyclohydrolase: purH (W909_01225).
- IMP <=> Xanthosine 5'-phosphate. IMP + NAD+ + H2O <=> Xanthosine 5'-phosphate + NADH + H+ (R01130, EC 1.1.1.205). Catalysed by IMP dehydrogenase: W909_14680.
- Xanthosine 5'-phosphate <=> Xanthine. Xanthosine 5'-phosphate + Diphosphate <=> Xanthine + 5-Phospho-alpha-D-ribose 1-diphosphate (R02142, EC 2.4.2.22, 2.4.2.8). Catalysed by hypoxanthine phosphoribosyltransferase: W909_05060; xanthine phosphoribosyltransferase: W909_15530.
- Xanthosine 5'-phosphate <=> Xanthosine. Xanthosine 5'-phosphate + H2O <=> Xanthosine + Orthophosphate (R02719, EC 3.1.3.5). Catalysed by 5'-nucleotidase / UDP-sugar diphosphatase: ushA (W909_05385).
- Xanthosine <=> Xanthine. Xanthosine + Orthophosphate <=> Xanthine + alpha-D-Ribose 1-phosphate (R02297, EC 2.4.2.1). Catalysed by purine-nucleoside phosphorylase: deoD (W909_03175); purine/pyrimidine-nucleoside phosphorylase: W909_15355.
- L-Asparagine <=> L-Aspartate. L-Asparagine + H2O <=> L-Aspartate + Ammonia (R00485, EC 3.5.1.1). Catalysed by L-asparaginase: ansA (W909_09310), W909_15365; L-asparaginase / beta-aspartyl-peptidase: W909_00625.
- Sulfate <=> Adenylyl sulfate. ATP + Sulfate <=> Diphosphate + Adenylyl sulfate (R00529, EC 2.7.7.4). Catalysed by sulfate adenylyltransferase subunit 1: cysN (W909_15895); sulfate adenylyltransferase subunit 2: W909_15900.
- L-Asparagine <=> L-Aspartate. ATP + L-Aspartate + L-Glutamine + H2O <=> AMP + Diphosphate + L-Asparagine + L-Glutamate (R00578, EC 6.3.5.4). Catalysed by asparagine synthase (glutamine-hydrolysing): asnB (W909_05855).
- N-Acetylornithine <=> L-Ornithine. N-Acetylornithine + H2O <=> Acetate + L-Ornithine (R00669, EC 3.5.1.16). Catalysed by acetylornithine deacetylase: W909_00900.
- Ethanol <=> Acetaldehyde. Ethanol + NAD+ <=> Acetaldehyde + NADH + H+ (R00754, EC 1.1.1.1). Catalysed by S-(hydroxymethyl)glutathione dehydrogenase / alcohol dehydrogenase: W909_08295.
- 5-Phosphoribosylamine <=> 5-Phospho-alpha-D-ribose 1-diphosphate. 5-Phosphoribosylamine + Diphosphate + L-Glutamate <=> L-Glutamine + 5-Phospho-alpha-D-ribose 1-diphosphate + H2O (R01072, EC 2.4.2.14). Catalysed by amidophosphoribosyltransferase: W909_13510.
- L-Leucine <=> 4-Methyl-2-oxopentanoate. L-Leucine + 2-Oxoglutarate <=> 4-Methyl-2-oxopentanoate + L-Glutamate (R01090, EC 2.6.1.42). Catalysed by branched-chain amino acid aminotransferase: W909_19090.
- alpha-D-Glucose <=> beta-D-Glucose (R01602, EC 5.1.3.3). Catalysed by aldose 1-epimerase: galM (W909_06165).
- beta-D-Glucose <=> beta-D-Glucose 6-phosphate. ATP + beta-D-Glucose <=> ADP + beta-D-Glucose 6-phosphate (R01600, EC 2.7.1.2). Catalysed by glucokinase: glk.
- Apo-[acyl-carrier protein] <=> Acyl-carrier protein. CoA + Apo-[acyl-carrier protein] <=> Adenosine 3',5'-bisphosphate + Acyl-carrier protein (R01625, EC 2.7.8.7). Catalysed by holo-[acyl-carrier protein] synthase: acpS (W909_14960).
- alpha-D-Glucose <=> alpha-D-Glucose 6-phosphate. ATP + alpha-D-Glucose <=> ADP + alpha-D-Glucose 6-phosphate (R01786, EC 2.7.1.2). Catalysed by glucokinase: glk.
- (S)-3-Hydroxybutanoyl-CoA <=> Acetoacetyl-CoA. (S)-3-Hydroxybutanoyl-CoA + NAD+ <=> Acetoacetyl-CoA + NADH + H+ (R01975, EC 1.1.1.35). Catalysed by 3-hydroxyacyl-CoA dehydrogenase / enoyl-CoA hydratase / 3-hydroxybutyryl-CoA epimerase: fadJ (W909_13690); 3-hydroxyacyl-CoA dehydrogenase / enoyl-CoA hydratase / 3-hydroxybutyryl-CoA epimerase / enoyl-CoA isomerase: fadB (W909_00985).
- N-Acetylornithine <=> N-Acetyl-L-glutamate 5-semialdehyde. N-Acetylornithine + 2-Oxoglutarate <=> N-Acetyl-L-glutamate 5-semialdehyde + L-Glutamate (R02283, EC 2.6.1.11). Catalysed by acetylornithine/N-succinyldiaminopimelate aminotransferase: argD (W909_18395).
- Bilirubin beta-diglucuronide <=> D-Urobilinogen. Bilirubin beta-diglucuronide + 2 H2O + 3 Reduced acceptor <=> D-Urobilinogen + 2 D-Glucuronate + 3 Acceptor (R04979, EC 3.2.1.31). Catalysed by beta-glucuronidase: W909_15460.
- Prunasin <=> Mandelonitrile. Prunasin + H2O <=> Mandelonitrile + D-Glucose (R02558, EC 3.2.1.21). Catalysed by beta-glucosidase: W909_07850.
- (R,R)-Butane-2,3-diol <=> (R)-Acetoin. (R,R)-Butane-2,3-diol + NAD+ <=> (R)-Acetoin + NADH + H+ (R02946, EC 1.1.1.4). Catalysed by meso-butanediol dehydrogenase / (S,S)-butanediol dehydrogenase / diacetyl reductase: W909_04410.
- Prunasin <=> Amygdalin. Prunasin + D-Glucose <=> Amygdalin + H2O (R02985, EC 3.2.1.21). Catalysed by beta-glucosidase: W909_07850.
- (S)-3-Hydroxybutanoyl-CoA <=> Crotonoyl-CoA. (S)-3-Hydroxybutanoyl-CoA <=> Crotonoyl-CoA + H2O (R03026, EC 4.2.1.17). Catalysed by 3-hydroxyacyl-CoA dehydrogenase / enoyl-CoA hydratase / 3-hydroxybutyryl-CoA epimerase: fadJ; 3-hydroxyacyl-CoA dehydrogenase / enoyl-CoA hydratase / 3-hydroxybutyryl-CoA epimerase / enoyl-CoA isomerase: fadB.
- (S,S)-Butane-2,3-diol <=> (S)-Acetoin. (S,S)-Butane-2,3-diol + NAD+ <=> (S)-Acetoin + NADH + H+ (R03707, EC 1.1.1.76). Catalysed by meso-butanediol dehydrogenase / (S,S)-butanediol dehydrogenase / diacetyl reductase: W909_04410.
- 5-Phosphoribosylamine <=> 5'-Phosphoribosylglycinamide. ATP + 5-Phosphoribosylamine + Glycine <=> ADP + Orthophosphate + 5'-Phosphoribosylglycinamide (R04144, EC 6.3.4.13). Catalysed by phosphoribosylamine---glycine ligase: W909_01220.
- 5'-Phosphoribosylglycinamide <=> 5'-Phosphoribosyl-N-formylglycinamide. 10-Formyltetrahydrofolate + 5'-Phosphoribosylglycinamide <=> Tetrahydrofolate + 5'-Phosphoribosyl-N-formylglycinamide (R04325, EC 2.1.2.2). Catalysed by phosphoribosylglycinamide formyltransferase 1: purN (W909_05580).
- 5'-Phosphoribosyl-N-formylglycinamide <=> 2-(Formamido)-N1-(5'-phosphoribosyl)acetamidine. ATP + 5'-Phosphoribosyl-N-formylglycinamide + L-Glutamine + H2O <=> ADP + Orthophosphate + 2-(Formamido)-N1-(5'-phosphoribosyl)acetamidine + L-Glutamate (R04463, EC 6.3.5.3). Catalysed by phosphoribosylformylglycinamidine synthase: W909_14910.
- 2-(Formamido)-N1-(5'-phosphoribosyl)acetamidine <=> Aminoimidazole ribotide. ATP + 2-(Formamido)-N1-(5'-phosphoribosyl)acetamidine <=> ADP + Orthophosphate + Aminoimidazole ribotide (R04208, EC 6.3.3.1). Catalysed by phosphoribosylformylglycinamidine cyclo-ligase: W909_05585.
- Aminoimidazole ribotide <=> 5-Carboxyamino-1-(5-phospho-D-ribosyl)imidazole. ATP + Aminoimidazole ribotide + HCO3- <=> ADP + Orthophosphate + 5-Carboxyamino-1-(5-phospho-D-ribosyl)imidazole (R07404, EC 6.3.4.18). Catalysed by 5-(carboxyamino)imidazole ribonucleotide synthase: W909_14250.
- 5-Carboxyamino-1-(5-phospho-D-ribosyl)imidazole <=> 1-(5-Phospho-D-ribosyl)-5-amino-4-imidazolecarboxylate (R07405, EC 5.4.99.18). Catalysed by 5-(carboxyamino)imidazole ribonucleotide mutase: purE (W909_14245).
- 1-(5-Phospho-D-ribosyl)-5-amino-4-imidazolecarboxylate <=> 1-(5'-Phosphoribosyl)-5-amino-4-(N-succinocarboxamide)-imidazole. ATP + 1-(5-Phospho-D-ribosyl)-5-amino-4-imidazolecarboxylate + L-Aspartate <=> ADP + Orthophosphate + 1-(5'-Phosphoribosyl)-5-amino-4-(N-succinocarboxamide)-imidazole (R04591, EC 6.3.2.6). Catalysed by phosphoribosylaminoimidazole-succinocarboxamide synthase: W909_05640.
- 1-(5'-Phosphoribosyl)-5-amino-4-(N-succinocarboxamide)-imidazole <=> 1-(5'-Phosphoribosyl)-5-amino-4-imidazolecarboxamide. 1-(5'-Phosphoribosyl)-5-amino-4-(N-succinocarboxamide)-imidazole <=> Fumarate + 1-(5'-Phosphoribosyl)-5-amino-4-imidazolecarboxamide (R04559, EC 4.3.2.2). Catalysed by adenylosuccinate lyase: W909_10385, W909_18910.
- 1-(5'-Phosphoribosyl)-5-amino-4-imidazolecarboxamide <=> 1-(5'-Phosphoribosyl)-5-formamido-4-imidazolecarboxamide. 10-Formyltetrahydrofolate + 1-(5'-Phosphoribosyl)-5-amino-4-imidazolecarboxamide <=> Tetrahydrofolate + 1-(5'-Phosphoribosyl)-5-formamido-4-imidazolecarboxamide (R04560, EC 2.1.2.3). Catalysed by phosphoribosylaminoimidazolecarboxamide formyltransferase / IMP cyclohydrolase: purH.
- 5'-Phosphoribosylglycinamide <=> 5'-Phosphoribosyl-N-formylglycinamide. Formate + ATP + 5'-Phosphoribosylglycinamide <=> ADP + Orthophosphate + 5'-Phosphoribosyl-N-formylglycinamide (R06974, EC 6.3.1.21). Catalysed by phosphoribosylglycinamide formyltransferase 2: W909_09180.
- (2S,3S)-3-Hydroxy-2-methylbutanoyl-CoA <=> 2-Methylacetoacetyl-CoA. (2S,3S)-3-Hydroxy-2-methylbutanoyl-CoA + NAD+ <=> 2-Methylacetoacetyl-CoA + NADH + H+ (R04203, EC 1.1.1.35). Catalysed by 3-hydroxyacyl-CoA dehydrogenase / enoyl-CoA hydratase / 3-hydroxybutyryl-CoA epimerase: fadJ; 3-hydroxyacyl-CoA dehydrogenase / enoyl-CoA hydratase / 3-hydroxybutyryl-CoA epimerase / enoyl-CoA isomerase: fadB.
- (2S,3S)-3-Hydroxy-2-methylbutanoyl-CoA <=> 2-Methylbut-2-enoyl-CoA. (2S,3S)-3-Hydroxy-2-methylbutanoyl-CoA <=> 2-Methylbut-2-enoyl-CoA + H2O (R04204, EC 4.2.1.17). Catalysed by 3-hydroxyacyl-CoA dehydrogenase / enoyl-CoA hydratase / 3-hydroxybutyryl-CoA epimerase: fadJ; 3-hydroxyacyl-CoA dehydrogenase / enoyl-CoA hydratase / 3-hydroxybutyryl-CoA epimerase / enoyl-CoA isomerase: fadB.
- 2-Octaprenyl-6-methoxy-1,4-benzoquinone <=> 2-Octaprenyl-3-methyl-6-methoxy-1,4-benzoquinone. 2-Octaprenyl-6-methoxy-1,4-benzoquinone + S-Adenosyl-L-methionine <=> 2-Octaprenyl-3-methyl-6-methoxy-1,4-benzoquinone + S-Adenosyl-L-homocysteine (R04990). Catalysed by demethylmenaquinone methyltransferase / 2-methoxy-6-polyprenyl-1,4-benzoquinol methylase: ubiE.
- meso-2,3-Butanediol <=> (R)-Acetoin. meso-2,3-Butanediol + NAD+ <=> (R)-Acetoin + NADH + H+ (R10505, EC 1.1.1.-). Catalysed by meso-butanediol dehydrogenase / (S,S)-butanediol dehydrogenase / diacetyl reductase: W909_04410.
- Links Sinigrin and Sinigrin-6-phosphate. Sinigrin + Protein N(pi)-phospho-L-histidine <=> Sinigrin-6-phosphate + Protein histidine (R13791, EC 2.7.1.-). Catalysed by beta-glucoside PTS system EIICBA component: W909_00885, W909_11715, W909_16360.
- UDP-glucose <=> D-Glucose 1-phosphate. UTP + D-Glucose 1-phosphate <=> Diphosphate + UDP-glucose (R00289, EC 2.7.7.9). Catalysed by UTP--glucose-1-phosphate uridylyltransferase: W909_06375, W909_09375.
- Sucrose <=> D-Fructose. Sucrose + H2O <=> D-Fructose + D-Glucose (R00801, EC 3.2.1.20, 3.2.1.26). Catalysed by alpha-glucosidase: W909_11990; beta-fructofuranosidase: W909_01785.
- Enzyme N6-(dihydrolipoyl)lysine + NAD+ <=> Enzyme N6-(lipoyl)lysine + NADH + H+ (R07618, EC 1.8.1.4). Catalysed by dihydrolipoyl dehydrogenase: W909_16810.
- Sinigrin-6-phosphate + H2O <=> Allyl isothiocyanate + Sulfate + D-Glucose 6-phosphate (R13792, EC 3.2.1.86). Catalysed by 6-phospho-beta-glucosidase: W909_01965, W909_16395.

Other genes on the map
- W909_07410: putative citryl serine decarboxylase [K28705; EC 4.1.1.-]

Modules complete in this genome
- Valine/isoleucine biosynthesis, pyruvate => valine / 2-oxobutanoate => isoleucine (M00019)
- Cysteine biosynthesis, serine => cysteine (M00021)
- Shikimate pathway, phosphoenolpyruvate + erythrose-4P => chorismate (M00022)
- Phenylalanine biosynthesis, chorismate => phenylpyruvate => phenylalanine (M00024)
- Riboflavin biosynthesis, plants and bacteria, GTP => riboflavin/FMN/FAD (M00125)
- Histidine biosynthesis, PRPP => histidine (M00026)
- Glyoxylate cycle (M00012)
- Menaquinone biosynthesis, chorismate (+ polyprenyl-PP) => menaquinol (M00116)
- Ubiquinone biosynthesis, prokaryotes, chorismate (+ polyprenyl-PP) => ubiquinol (M00117)
- Pantothenate biosynthesis, valine/L-aspartate => pantothenate (M00119)
- Heme biosynthesis, plants and bacteria, glutamate => heme (M00121)
- Leucine biosynthesis, 2-oxoisovalerate => 2-oxoisocaproate (M00432)
- dTDP-L-Rha biosynthesis, Glc-1P => dTDP-L-Rha (M00793)
- Achromobactin biosynthesis, serine + citrate => achromobactin (M01058)
